KBase model GCF_001020955.1: Histidine metabolism
Organism: Thioalkalivibrio versutus
10 reactions and 12 genes.
The model file names no subsystems; reactions are grouped by the subsystem or pathway that their identifiers have in BiGG, VMH, KEGG or MetaCyc, so a group may be only a fragment of its pathway.

1. 5-Amino-2-oxopentanoate:2-oxoglutarate aminotransferase (rxn02320_c0), EC 2.6.1.9
   2-Oxoglutarate + L-histidinol-phosphate ⇌ L-Glutamate + imidazole acetol-phosphate  (cytosol)
   Genes: TVD_RS01975 and TVD_RS06500

2. 1-(5-phospho-D-ribosyl)-ATP:diphosphate phospho-alpha-D-ribosyl-transferase (rxn00789_c0), EC 2.4.2.17
   ATP + PRPP → PPi + H+ + Phosphoribosyl-ATP  (cytosol)
   Genes: TVD_RS01960 or TVD_RS10890

3. Phosphoribosyl-ATP pyrophosphohydrolase (rxn02834_c0), EC 3.6.1.31
   H2O + Phosphoribosyl-ATP → PPi + 2 H+ + Phosphoribosyl-AMP  (cytosol)
   Genes: TVD_RS09775 and TVD_RS13705

4. 1-(5-phospho-D-ribosyl)-AMP 1,6-hydrolase (rxn02835_c0), EC 3.5.4.19
   H2O + Phosphoribosyl-AMP ⇌ phosphoribosylformiminoaicar-phosphate  (cytosol)
   Genes: TVD_RS13705 and TVD_RS09775

5. N-(5'-Phospho-D-ribosylformimino)-5-amino-1- (5''-phospho-D-ribosyl)-4-imidazolecarboxamide ketol-isomerase (rxn03175_c0), EC 5.3.1.16
   H+ + phosphoribosylformiminoaicar-phosphate ⇌ phosphoribulosylformimino-AICAR-phosphate  (cytosol)
   Genes: TVD_RS13695

6. Imidazole-glycerol-3-phosphate synthase (rxn03135_c0), EC 2.4.2.-, 4.1.3.-, 4.3.2.10
   L-Glutamine + phosphoribulosylformimino-AICAR-phosphate → L-Glutamate + 2 H+ + D-erythro-imidazol-glycerol-phosphate + AICAR  (cytosol)
   Genes: TVD_RS13700 and TVD_RS13690

7. D-erythro-1-(Imidazol-4-yl)glycerol 3-phosphate hydro-lyase (rxn02473_c0), EC 4.2.1.19
   D-erythro-imidazol-glycerol-phosphate → H2O + imidazole acetol-phosphate  (cytosol)
   Genes: TVD_RS13685

8. L-Histidinol-phosphate phosphohydrolase (rxn02160_c0), EC 3.1.3.15
   H2O + L-histidinol-phosphate → Phosphate + L-Histidinol  (cytosol)
   Genes: TVD_RS01195

9. L-Histidinol:NAD+ oxidoreductase (rxn02159_c0), EC 1.1.1.23
   NAD + L-Histidinol ⇌ NADH + H+ + L-Histidinal  (cytosol)
   Genes: TVD_RS01970

10. L-Histidinal:NAD+ oxidoreductase (rxn00863_c0), EC 1.1.1.23
   H2O + NAD + L-Histidinal → NADH + 2 H+ + L-Histidine  (cytosol)
   Genes: TVD_RS01970